IAI1 (PaulineGHG/aucomana): genome-scale metabolic model of an organism or community that the file does not name
File IAI1.sbml in the GitHub repository PaulineGHG/aucomana.

The model has 2257 reactions, 2530 metabolites and 1690 genes. Metabolites by compartment: cytosol 2436, extracellular 94.

Subsystems (reactions, genes):
- Reactions with no subsystem: 819, 839
- oleate beta-oxidation: 34, 18
- palmitate biosynthesis II (type II fatty acid synthase): 29, 8
- tRNA charging: 21, 27
- streptorubin B biosynthesis: 19, 6
- mycolate biosynthesis: 18, 8
- purine nucleobases degradation II (anaerobic): 16, 34
- mixed acid fermentation: 16, 52
- heterolactic fermentation: 15, 42
- oleate biosynthesis IV (anaerobic): 14, 6
- gluconeogenesis I: 13, 27
- superpathway of pyrimidine deoxyribonucleotides de novo biosynthesis (E. coli): 13, 15
- Bifidobacterium shunt: 12, 29
- peptidoglycan recycling I: 12, 16
- glycolysis I (from glucose 6-phosphate): 12, 24
- tetradecanoate biosynthesis (mitochondria): 12, 2
- Calvin-Benson-Bassham cycle: 11, 18
- formaldehyde assimilation III (dihydroxyacetone cycle): 11, 21
- glycolysis III (from glucose): 11, 26
- glycolysis II (from fructose 6-phosphate): 11, 23
- methylaspartate cycle: 11, 28
- 8-amino-7-oxononanoate biosynthesis I: 11, 10
- TCA cycle I (prokaryotic): 10, 28
- gluconeogenesis II (Methanobacterium thermoautotrophicum): 10, 21
- tRNA processing: 10, 7
- (S)-lactate fermentation to propanoate, acetate and hydrogen: 10, 33
- reductive TCA cycle I: 10, 21
- L-histidine biosynthesis: 10, 8
- folate transformations I: 9, 11
- Rubisco shunt: 9, 16
- methylerythritol phosphate pathway I: 9, 9
- methylerythritol phosphate pathway II: 9, 9
- TCA cycle III (animals): 9, 27
- gluconeogenesis III: 9, 24
- folate transformations II: 9, 13
- TCA cycle IV (2-oxoglutarate decarboxylase): 9, 25
- L-lysine biosynthesis I: 9, 15
- pyrimidine deoxyribonucleotides de novo biosynthesis I: 9, 14
- phenylacetate degradation I (aerobic): 9, 14
- lipid IVA biosynthesis (P. gingivalis): 9, 7
- 4-hydroxyphenylacetate degradation: 8, 10
- formaldehyde assimilation II (assimilatory RuMP Cycle): 8, 15
- TCA cycle II (plants and fungi): 8, 27
- glycolysis IV (plant cytosol): 8, 18
- formaldehyde assimilation I (serine pathway): 8, 16
- octanoyl-[acyl-carrier protein] biosynthesis (mitochondria, yeast): 8, 5
- N10-formyl-tetrahydrofolate biosynthesis: 8, 12
- 3-hydroxypropanoate/4-hydroxybutanate cycle: 8, 18
- L-arginine biosynthesis III (via N-acetyl-L-citrulline): 8, 11
- L-arginine biosynthesis II (acetyl cycle): 8, 12
- TCA cycle V (2-oxoglutarate synthase): 8, 25
- TCA cycle VI (Helicobacter): 8, 16
- reductive TCA cycle II: 8, 19
- partial TCA cycle (obligate autotrophs): 8, 20
- pyrimidine deoxyribonucleotides de novo biosynthesis III: 8, 12
- UDP-N-acetylmuramoyl-pentapeptide biosynthesis I (meso-diaminopimelate containing): 8, 9
- enterobactin biosynthesis: 8, 7
- flavin biosynthesis I (bacteria and plants): 8, 6
- palmitoleate biosynthesis I (from (5Z)-dodec-5-enoate): 8, 6
- anaerobic energy metabolism (invertebrates, mitochondrial): 7, 14
- ubiquinol-8 biosynthesis (prokaryotic): 7, 9
- superpathway of glucose and xylose degradation: 7, 15
- Entner-Doudoroff pathway I: 7, 14
- ethylene biosynthesis V (engineered): 7, 13
- glycolysis V (Pyrococcus): 7, 15
- UDP-N-acetylmuramoyl-pentapeptide biosynthesis II (lysine-containing): 7, 8
- superpathway of fermentation (Chlamydomonas reinhardtii): 7, 34
- L-isoleucine biosynthesis I (from threonine): 7, 14
- TCA cycle VII (acetate-producers): 7, 19
- fatty acid beta-oxidation I: 7, 13
- (aminomethyl)phosphonate degradation: 7, 12
- C4 photosynthetic carbon assimilation cycle, PEPCK type: 7, 11
- UMP biosynthesis II: 7, 22
- pyrimidine deoxyribonucleotides de novo biosynthesis II: 7, 10
- flavin biosynthesis III (fungi): 7, 6
- pyridoxal 5'-phosphate biosynthesis I: 7, 8
- L-citrulline biosynthesis: 7, 20
- adenosine nucleotides degradation I: 7, 19
- pyridine nucleotide cycling (plants): 7, 11
- tRNA-uridine 2-thiolation and selenation (bacteria): 7, 9
- lipid A-core biosynthesis (E. coli K-12): 7, 7
- C4 photosynthetic carbon assimilation cycle, NAD-ME type: 6, 14
- L-leucine biosynthesis: 6, 6
- 2-carboxy-1,4-naphthoquinol biosynthesis: 6, 6
- TCA cycle VIII (Chlamydia): 6, 26
- Entner-Doudoroff pathway III (semi-phosphorylative): 6, 12
- glycerol degradation to butanol: 6, 12
- pyridoxal 5'-phosphate salvage II (plants): 6, 4
- (5Z)-dodecenoate biosynthesis I: 6, 7
- pyruvate fermentation to hexanol (engineered): 6, 9
- L-glutamate degradation V (via hydroxyglutarate): 6, 13
- glyoxylate cycle: 6, 13
- purine ribonucleosides degradation: 6, 4
- inosine-5'-phosphate biosynthesis I: 6, 5
- L-tryptophan biosynthesis: 6, 6
- L-arginine biosynthesis IV (archaebacteria): 6, 10
- L-lysine biosynthesis VI: 6, 10
- L-lysine biosynthesis II: 6, 10
- L-lysine biosynthesis III: 6, 9
- pyrimidine deoxyribonucleotides de novo biosynthesis IV: 6, 13
- pyrimidine deoxyribonucleotides biosynthesis from CTP: 6, 13
- L-methionine biosynthesis II (plants): 6, 7
- UDP-N-acetylmuramoyl-pentapeptide biosynthesis III (meso-diaminopimelate containing): 6, 7
- thiazole component of thiamine diphosphate biosynthesis I: 6, 7
- stachyose degradation: 6, 10
- photorespiration: 6, 12
- ppGpp biosynthesis: 6, 4
- starch biosynthesis: 6, 6
- tetrapyrrole biosynthesis I (from glutamate): 6, 8
- NAD de novo biosynthesis I (from aspartate): 6, 5
- lipid IVA biosynthesis: 6, 7
- NAD salvage pathway I (PNC VI cycle): 6, 6
- ethylene biosynthesis III (microbes): 6, 4
- Ac/N-end rule pathway: 6, 1
- Arg/N-end rule pathway (eukaryotic): 6, 2
- lipid IVA biosynthesis (P. putida): 6, 7
- galactitol degradation: 5, 59
- 1,3-propanediol biosynthesis (engineered): 5, 15
- 3-phenylpropanoate and 3-(3-hydroxyphenyl)propanoate degradation to 2-hydroxypentadienoate: 5, 7
- purine nucleobases degradation I (anaerobic): 5, 18
- reductive acetyl coenzyme A pathway I (homoacetogenic bacteria): 5, 5
- pentose phosphate pathway (non-oxidative branch): 5, 7
- pentose phosphate pathway (non-oxidative branch) II: 5, 8
- 3-methylbutanol biosynthesis (engineered): 5, 5
- 2-methylcitrate cycle I: 5, 5
- L-isoleucine biosynthesis IV: 5, 10
- cob(II)yrinate a,c-diamide biosynthesis II (late cobalt incorporation): 5, 6
- UDP-N-acetyl-D-glucosamine biosynthesis I: 5, 4
- chorismate biosynthesis from 3-dehydroquinate: 5, 7
- Entner-Doudoroff pathway II (non-phosphorylative): 5, 8
- 1-butanol autotrophic biosynthesis (engineered): 5, 12
- fatty acid elongation -- saturated: 5, 7
- ADP-L-glycero-beta-D-manno-heptose biosynthesis: 5, 4
- (5Z)-dodecenoate biosynthesis II: 5, 7
- ethanolamine utilization: 5, 20
- gallate degradation III (anaerobic): 5, 11
- L-isoleucine biosynthesis III: 5, 10
- glutaryl-CoA degradation: 5, 9
- crotonate fermentation (to acetate and cyclohexane carboxylate): 5, 9
- L-ornithine biosynthesis I: 5, 6
- L-glutamine biosynthesis III: 5, 7
- adenosine nucleotides degradation II: 5, 13
- glyphosate degradation III: 5, 6
- inosine-5'-phosphate biosynthesis III: 5, 5
- inosine-5'-phosphate biosynthesis II: 5, 5
- 5-aminoimidazole ribonucleotide biosynthesis I: 5, 5
- superpathway of 5-aminoimidazole ribonucleotide biosynthesis: 5, 5
- 5-aminoimidazole ribonucleotide biosynthesis II: 5, 5
- D-galactose degradation I (Leloir pathway): 5, 11
- D-galacturonate degradation I: 5, 7
- glycogen degradation I: 5, 15
- L-arginine degradation II (AST pathway): 5, 5
- UMP biosynthesis III: 5, 9
- UMP biosynthesis I: 5, 9
- 3-hydroxypropanoate cycle: 5, 10
- type I lipoteichoic acid biosynthesis (S. aureus): 5, 12
- adenosylcobalamin salvage from cobalamin: 5, 2
- superpathway of adenosylcobalamin salvage from cobinamide I: 5, 6
- adenosylcobinamide-GDP salvage from cobinamide I: 5, 3
- CMP-3-deoxy-D-manno-octulosonate biosynthesis: 5, 6
- UTP and CTP dephosphorylation I: 5, 7
- L-methionine biosynthesis I: 5, 7
- flavin biosynthesis II (archaea): 5, 5
- sucrose biosynthesis I (from photosynthesis): 5, 12
- folate polyglutamylation: 5, 3
- incomplete reductive TCA cycle: 5, 15
- pyruvate fermentation to propanoate I: 5, 14
- sucrose biosynthesis II: 5, 12
- UDP-N-acetyl-D-galactosamine biosynthesis II: 5, 12
- glycogen degradation II: 5, 11
- glucose and glucose-1-phosphate degradation: 5, 11
- L-Ndelta-acetylornithine biosynthesis: 5, 4
- L-threonine degradation I: 5, 10
- L-ascorbate degradation I (bacterial, anaerobic): 5, 61
- L-ascorbate degradation II (bacterial, aerobic): 5, 9
- pyridoxal 5'-phosphate salvage I: 5, 3
- 4-amino-2-methyl-5-diphosphomethylpyrimidine biosynthesis II: 5, 5
- 3,8-divinyl-chlorophyllide a biosynthesis I (aerobic, light-dependent): 5, 9
- 3,8-divinyl-chlorophyllide a biosynthesis III (aerobic, light independent): 5, 9
- L-rhamnose degradation I: 5, 4
- peptidoglycan biosynthesis II (staphylococci): 5, 11
- peptidoglycan biosynthesis IV (Enterococcus faecium): 5, 11
- colanic acid (Escherichia coli K12) biosynthesis: 5, 5
- stearate biosynthesis II (bacteria and plants): 5, 8
- polymyxin resistance: 5, 4
- peptidoglycan recycling II: 5, 9
- lipid IVA biosynthesis (2,3-diamino-2,3-dideoxy-D-glucopyranose-containing): 5, 6
- CDP-diacylglycerol biosynthesis II: 4, 6
- CDP-diacylglycerol biosynthesis III: 4, 6
- 4-deoxy-L-threo-hex-4-enopyranuronate degradation: 4, 6
- L-ascorbate biosynthesis VI (engineered pathway): 4, 4
- phosphopantothenate biosynthesis I: 4, 5
- 2-methylcitrate cycle II: 4, 4
- ubiquinol-8 biosynthesis (eukaryotic): 4, 5
- ubiquinol-9 biosynthesis (prokaryotic): 4, 5
- GDP-mannose biosynthesis: 4, 8
- photosynthetic 3-hydroxybutanoate biosynthesis (engineered): 4, 11
- sucrose degradation V (sucrose alpha-glucosidase): 4, 7
- sucrose degradation III (sucrose invertase): 4, 11
- D-galactosamine and N-acetyl-D-galactosamine degradation: 4, 8
- N-acetyl-D-galactosamine degradation: 4, 8
- formaldehyde oxidation I: 4, 6
- acetylene degradation: 4, 18
- L-lysine fermentation to acetate and butanoate: 4, 13
- L-valine biosynthesis: 4, 9
- pyruvate fermentation to butanoate: 4, 9
- pyruvate fermentation to butanol I: 4, 9
- fatty acid beta-oxidation VI (peroxisome): 4, 10
- fatty acid beta-oxidation II (peroxisome): 4, 10
- purine deoxyribonucleosides degradation I: 4, 2
- adenine and adenosine salvage III: 4, 4
- S-adenosyl-L-methionine salvage I: 4, 5
- autoinducer AI-2 biosynthesis I: 4, 2
- autoinducer AI-2 biosynthesis II (Vibrio): 4, 2
- nucleoside and nucleotide degradation (archaea): 4, 4
- adenosine deoxyribonucleotides de novo biosynthesis II: 4, 7
- anaerobic energy metabolism (invertebrates, cytosol): 4, 14
- bacterial bioluminescence: 4, 8
- urea cycle: 4, 7
- L-arginine biosynthesis I (via L-ornithine): 4, 7
- biotin-carboxyl carrier protein assembly: 4, 5
- glyoxylate assimilation: 4, 9
- L-carnitine degradation I: 4, 4
- reactive oxygen species degradation: 4, 6
- CDP-diacylglycerol biosynthesis I: 4, 6
- superpathway of adenosylcobalamin salvage from cobinamide II: 4, 6
- adenosylcobinamideGDP salvage from cobinamide II: 4, 3
- pyrimidine deoxyribonucleosides salvage: 4, 5
- biotin biosynthesis from 8-amino-7-oxononanoate I: 4, 4
- CMP-8-amino-3,8-dideoxy-D-manno-octulosonate biosynthesis: 4, 5
- D-arabinose degradation I: 4, 5
- pyrimidine deoxyribonucleotide phosphorylation: 4, 6
- D-fructuronate degradation: 4, 6
- coenzyme A biosynthesis I (prokaryotic): 4, 3
- guanosine deoxyribonucleotides de novo biosynthesis II: 4, 7
- siroheme biosynthesis: 4, 3
- dTDP-L-rhamnose biosynthesis: 4, 6
- dTDP-N-acetylthomosamine biosynthesis: 4, 5
- thiazole component of thiamine diphosphate biosynthesis II: 4, 6
- formaldehyde oxidation VII (THF pathway): 4, 2
- sucrose degradation IV (sucrose phosphorylase): 4, 5
- sucrose degradation II (sucrose synthase): 4, 6
- fucose degradation: 4, 5
- superpathway of glyoxylate cycle and fatty acid degradation: 4, 18
- GABA shunt: 4, 6
- D-galactarate degradation I: 4, 8
- guanosine ribonucleotides de novo biosynthesis: 4, 7
- glycolate and glyoxylate degradation I: 4, 9
- D-glucarate degradation I: 4, 8
- NAD/NADP-NADH/NADPH cytosolic interconversion (yeast): 4, 4
- glycogen biosynthesis I (from ADP-D-Glucose): 4, 5
- UDP-N-acetyl-D-glucosamine biosynthesis II: 4, 10
- L-ornithine biosynthesis II: 4, 4
- L-proline biosynthesis I: 4, 3
- glycine betaine degradation I: 4, 4
- guanosine nucleotides degradation II: 4, 15
- guanosine nucleotides degradation III: 4, 14
- 3,8-divinyl-chlorophyllide a biosynthesis II (anaerobic): 4, 6
- inosine 5'-phosphate degradation: 4, 17
- superpathway of (Kdo)2-lipid A biosynthesis: 4, 3
- C4 photosynthetic carbon assimilation cycle, NADP-ME type: 4, 6
- NAD salvage pathway V (PNC V cycle): 4, 5
- NAD salvage pathway II (PNC IV cycle): 4, 3
- thiamine salvage IV (yeast): 4, 5
- thiamine formation from pyrithiamine and oxythiamine (yeast): 4, 5
- PWY-8187: 4, 4
- glycogen biosynthesis III (from alpha-maltose 1-phosphate): 4, 4
- L-cysteine biosynthesis VII (from S-sulfo-L-cysteine): 4, 4
- heme b biosynthesis I (aerobic): 4, 7
- allantoin degradation IV (anaerobic): 4, 6
- peptidoglycan biosynthesis V (beta-lactam resistance): 4, 6
- 8-oxo-(d)GTP detoxification I: 4, 1
- 8-oxo-(d)GTP detoxification II: 4, 1
- xyloglucan degradation II (exoglucanase): 4, 4
- molybdopterin biosynthesis: 4, 7
- fatty acid salvage: 4, 9
- lipoate biosynthesis and incorporation (yeast): 4, 2
- hypoglycin biosynthesis: 4, 6
- gondoate biosynthesis (anaerobic): 4, 6
- peptidoglycan maturation (meso-diaminopimelate containing): 4, 12
- lipoprotein posttranslational modification: 4, 4
- arsenate detoxification I: 4, 6
- uracil degradation III: 4, 2
- ubiquinol-7 biosynthesis (prokaryotic): 4, 5
- ubiquinol-10 biosynthesis (prokaryotic): 4, 5
- putrescine degradation II: 4, 4
- 3,6-anhydro-alpha-L-galactopyranose degradation: 3, 5
- ketogluconate metabolism: 3, 3
- chitin degradation to ethanol: 3, 4
- methanogenesis from acetate: 3, 9
- PWY1ZNC-1: 3, 5
- pentose phosphate pathway (partial): 3, 3
- 2-hydroxypenta-2,4-dienoate degradation: 3, 5
- dTDP-D-desosamine biosynthesis: 3, 4
- dTDP-N-acetylviosamine biosynthesis: 3, 4
- poly(ribitol phosphate) wall teichoic acid biosynthesis II (S. aureus): 3, 3
- poly(glycerol phosphate) wall teichoic acid biosynthesis: 3, 3
- poly(ribitol phosphate) wall teichoic acid biosynthesis I (B. subtilis): 3, 3
- poly(3-O-beta-D-glucopyranosyl-N-acetylgalactosamine 1-phosphate) wall teichoic acid biosynthesis: 3, 3
- citrate lyase activation: 3, 3
- L-selenocysteine biosynthesis I (bacteria): 3, 4
- 2-oxoglutarate decarboxylation to succinyl-CoA: 3, 4
- acetyl-CoA fermentation to butanoate: 3, 9
- ketolysis: 3, 8
- chitin degradation II (Vibrio): 3, 2
- sucrose degradation I (sucrose phosphotransferase): 3, 36
- drosopterin and aurodrosopterin biosynthesis: 3, 4
- pentose phosphate pathway (oxidative branch) I: 3, 4
- pyruvate fermentation to ethanol I: 3, 16
- 2'-deoxy-alpha-D-ribose 1-phosphate degradation: 3, 8
- pyruvate fermentation to ethanol III: 3, 12
- ethanol degradation IV: 3, 4
- ethanol degradation II: 3, 11
- pyruvate fermentation to acetate II: 3, 10
- pyruvate fermentation to acetate IV: 3, 12
- pyruvate fermentation to acetone: 3, 7
- pyruvate fermentation to isobutanol (engineered): 3, 8
- pyruvate fermentation to (S)-acetoin: 3, 7
- L-isoleucine biosynthesis II: 3, 8
- pyruvate fermentation to butanol II (engineered): 3, 8
- N-acetylneuraminate and N-acetylmannosamine degradation I: 3, 3
- purine deoxyribonucleosides degradation II: 3, 2
- adenine salvage: 3, 4
- adenine and adenosine salvage V: 3, 3
- L-cysteine biosynthesis VI (reverse transsulfuration): 3, 3
- adenosine ribonucleotides de novo biosynthesis: 3, 3
- L-threonine degradation III (to methylglyoxal): 3, 2
- L-arabinose degradation I: 3, 5
- L-homoserine biosynthesis: 3, 6
- dipicolinate biosynthesis: 3, 7
- beta-D-glucuronide and D-glucuronate degradation: 3, 2
- L-isoleucine biosynthesis V: 3, 3
- cardiolipin biosynthesis I: 3, 7
- L-phenylalanine biosynthesis I: 3, 8
- L-tyrosine biosynthesis I: 3, 7
- adenosylcobalamin biosynthesis from adenosylcobinamide-GDP I: 3, 5
- UTP and CTP de novo biosynthesis: 3, 4
- pyrimidine deoxyribonucleosides degradation: 3, 5
- pyrimidine ribonucleosides salvage I: 3, 3
- aerobic respiration I (cytochrome c): 3, 29
- aerobic respiration II (cytochrome c) (yeast): 3, 24
- PWY-5386-1: 3, 5
- D-galactonate degradation: 3, 3
- coenzyme A biosynthesis II (eukaryotic): 3, 3
- biotin biosynthesis from 8-amino-7-oxononanoate II: 3, 3
- vanchrobactin biosynthesis: 3, 4
- 2,3-dihydroxybenzoate biosynthesis: 3, 7
- tetrahydrofolate biosynthesis: 3, 4
- dTMP de novo biosynthesis (mitochondrial): 3, 5
- cob(II)yrinate a,c-diamide biosynthesis I (early cobalt insertion): 3, 3
- factor 430 biosynthesis: 3, 3
- dTDP-L-daunosamine biosynthesis: 3, 4
- dTDP-4-O-demethyl-beta-L-noviose biosynthesis: 3, 4
- methyl ketone biosynthesis (engineered): 3, 5
- GDP-L-fucose biosynthesis I (from GDP-D-mannose): 3, 3
- formate assimilation into 5,10-methylenetetrahydrofolate: 3, 2
- bisabolene biosynthesis (engineered): 3, 2
- all-trans-farnesol biosynthesis: 3, 2
- trans, trans-farnesyl diphosphate biosynthesis: 3, 2
- mannitol cycle: 3, 3
- D-sorbitol degradation I: 3, 5
- enterobacterial common antigen biosynthesis: 3, 4
- 4-aminobutanoate degradation V: 3, 6
- D-galactose detoxification: 3, 6
- pectin degradation II: 3, 2
- glycine cleavage: 3, 5
- glycine biosynthesis II: 3, 5
- GDP-L-colitose biosynthesis: 3, 1
- glucosylglycerol biosynthesis: 3, 4
- chitin derivatives degradation: 3, 5
- L-glutamate degradation XI (reductive Stickland reaction): 3, 5
- 6-hydroxymethyl-dihydropterin diphosphate biosynthesis I: 3, 5
- toxoflavin biosynthesis: 3, 3
- 6-hydroxymethyl-dihydropterin diphosphate biosynthesis III (Chlamydia): 3, 5
- heme b biosynthesis II (oxygen-independent): 3, 4
- superpathway of nicotine biosynthesis: 3, 3
- nicotine biosynthesis: 3, 3
- L-lyxose degradation: 3, 6
- L-lysine degradation I: 3, 7
- L-lysine degradation X: 3, 7
- conversion of succinate to propanoate: 3, 3
- NAD(P)/NADPH interconversion: 3, 22
- NAD biosynthesis from 2-amino-3-carboxymuconate semialdehyde: 3, 3
- aerobic respiration III (alternative oxidase pathway): 3, 30
- nitrate reduction X (dissimilatory, periplasmic): 3, 21
- tetrapyrrole biosynthesis II (from glycine): 3, 3
- L-citrulline degradation: 3, 7
- L-arginine degradation VI (arginase 2 pathway): 3, 2
- L-proline biosynthesis III: 3, 2
- L-serine biosynthesis I: 3, 8
- L-phenylalanine degradation IV (mammalian, via side chain): 3, 8
- phosphatidylcholine acyl editing: 3, 5
- heme b biosynthesis V (aerobic): 3, 5
- cyanate degradation: 3, 5
- cinnamate and 3-hydroxycinnamate degradation to 2-hydroxypentadienoate: 3, 5
- seleno-amino acid biosynthesis (plants): 3, 5
- indole-3-acetate biosynthesis II: 3, 8
- L-proline degradation I: 3, 1
- guadinomine B biosynthesis: 3, 5
- [2Fe-2S] iron-sulfur cluster biosynthesis: 3, 4
- L-cysteine degradation II: 3, 2
- L-tryptophan degradation II (via pyruvate): 3, 1
- D-serine degradation: 3, 1
- L-serine degradation: 3, 3
- luteolin triglucuronide degradation: 3, 3
- biotin biosynthesis from 8-amino-7-oxononanoate III: 3, 3
- protein S-nitrosylation and denitrosylation: 3, 1
- adeninyl adenosylcobamide biosynthesis from adenosylcobinamide-GDP: 3, 5
- benzimidazolyl adenosylcobamide biosynthesis from adenosylcobinamide-GDP: 3, 5
- 5-hydroxybenzimidazolyl adenosylcobamide biosynthesis from adenosylcobinamide-GDP: 3, 5
- 5-methoxybenzimidazolyl adenosylcobamide biosynthesis from adenosylcobinamide-GDP: 3, 5
- 5-methoxy-6-methylbenzimidazolyl adenosylcobamide biosynthesis from adenosylcobinamide-GDP: 3, 5
- 5-methylbenzimidazolyl adenosylcobamide biosynthesis from adenosylcobinamide-GDP: 3, 5
- 2-methyladeninyl adenosylcobamide biosynthesis from adenosylcobinamide-GDP: 3, 5
- urea degradation I: 3, 2
- pederin biosynthesis: 3, 2
- arsenic detoxification (yeast): 3, 3
- cytochrome c biogenesis (system I type): 3, 3
- dipyrromethane cofactor biosynthesis: 3, 1
- benzoyl-CoA degradation I (aerobic): 3, 8
- formaldehyde oxidation II (glutathione-dependent): 3, 3
- pyruvate fermentation to acetoin III: 3, 1
- phytate degradation I: 3, 3
- guanosine nucleotides degradation I: 3, 14
- pyruvate decarboxylation to acetyl CoA: 3, 6
- queuosine biosynthesis: 3, 3
- fructoselysine and psicoselysine degradation: 3, 3
- muropeptide degradation: 3, 3
- methylphosphonate degradation I: 3, 8
- thiamine salvage II: 3, 4
- glycerol-3-phosphate shuttle: 2, 5
- quinate degradation I: 2, 2
- NADPH to cytochrome c oxidase via plastocyanin: 2, 2
- photosynthesis light reactions: 2, 2
- oxalate degradation III: 2, 13
- oxalate degradation VI: 2, 13
- reductive acetyl coenzyme A pathway II (autotrophic methanogens): 2, 3
- carbon tetrachloride degradation II: 2, 3
- hydrogen production VI: 2, 11
- L-valine degradation III (oxidative Stickland reaction): 2, 2
- uracil degradation I (reductive): 2, 2
- tetrahydropteridine recycling: 2, 3
- nitrate reduction IV (dissimilatory): 2, 19
- assimilatory sulfate reduction I: 2, 4
- phosphopantothenate biosynthesis III (archaebacteria): 2, 2
- ubiquinol-9 biosynthesis (eukaryotic): 2, 3
- peptidoglycan biosynthesis III (mycobacteria): 2, 5
- plastoquinol-9 biosynthesis II: 2, 2
- streptomycin biosynthesis: 2, 2
- glycerol degradation V: 2, 2
- L-selenocysteine biosynthesis II (archaea and eukaryotes): 2, 2
- quinate degradation II: 2, 2
- 3-dehydroquinate biosynthesis I: 2, 4
- ethylmalonyl-CoA pathway: 2, 6
- ketogenesis: 2, 6
- L-valine degradation I: 2, 2
- 3-oxoadipate degradation: 2, 3
- acyl carrier protein metabolism: 2, 5
- chitin degradation I (archaea): 2, 3
- chitin degradation III (Serratia): 2, 2
- vancomycin resistance I: 2, 3
- erythro-tetrahydrobiopterin biosynthesis I: 2, 3
- threo-tetrahydrobiopterin biosynthesis: 2, 3
- CMP-legionaminate biosynthesis I: 2, 2
- superpathway of glycolysis and the Entner-Doudoroff pathway: 2, 3
- PWY-8254: 2, 1
- molybdenum cofactor biosynthesis: 2, 2
- 2-deoxy-D-ribose degradation I: 2, 6
- L-threonine degradation IV: 2, 4
- ethanol degradation I: 2, 11
- pyruvate fermentation to acetate III: 2, 2
- ethanol degradation III: 2, 2
- acetate and ATP formation from acetyl-CoA I: 2, 7
- acetoacetate degradation (to acetyl CoA): 2, 6
- pyruvate fermentation to (R)-acetoin I: 2, 6
- isopropanol biosynthesis (engineered): 2, 6
- mevalonate pathway II (archaea): 2, 6
- 2-deoxy-D-ribose degradation II: 2, 7
- 2-methylpropene degradation: 2, 8
- (R)- and (S)-3-hydroxybutanoate biosynthesis (engineered): 2, 8
- methyl tert-butyl ether degradation: 2, 8
- mevalonate pathway III (archaea): 2, 6
- mevalonate pathway IV (archaea): 2, 6
- isoprene biosynthesis II (engineered): 2, 6
- mevalonate pathway I: 2, 6
- PWY66-429: 2, 5
- N-acetylneuraminate and N-acetylmannosamine degradation II: 2, 2
- L-cysteine biosynthesis I: 2, 4
- fatty acid beta-oxidation (peroxisome, yeast): 2, 5
- 4-aminobenzoate biosynthesis: 2, 5
- adenine and adenosine salvage II: 2, 2
- adenine and adenosine salvage I: 2, 2
- sulfate activation for sulfonation: 2, 3
- adenosine deoxyribonucleotides de novo biosynthesis: 2, 6
- L-arginine degradation III (arginine decarboxylase/agmatinase pathway): 2, 4
- putrescine biosynthesis I: 2, 4
- L-threonine degradation II: 2, 2
- pyruvate fermentation to ethanol II: 2, 10
- trehalose degradation VI (periplasmic): 2, 6
- allantoin degradation to ureidoglycolate II (ammonia producing): 2, 2
- allantoin degradation to ureidoglycolate I (urea producing): 2, 2
- D-allose degradation: 2, 2
- phenylethylamine degradation I: 2, 2
- phenylethanol biosynthesis: 2, 5
- putrescine degradation IV: 2, 4
- putrescine degradation I: 2, 5
- ammonia oxidation III: 2, 1
- spermidine biosynthesis III: 2, 3
- nitric oxide biosynthesis II (mammals): 2, 3
- L-glutamate degradation II: 2, 5
- L-asparagine degradation III (mammalian): 2, 7
- L-aspartate degradation II: 2, 9
- superpathway of L-aspartate and L-asparagine biosynthesis: 2, 4
- ectoine biosynthesis: 2, 6
- grixazone biosynthesis: 2, 6
- spermidine biosynthesis II: 2, 6
- 3-dehydroquinate biosynthesis II (archaea): 2, 6
- L-methionine biosynthesis IV: 2, 6
- norspermidine biosynthesis: 2, 6
- platensimycin biosynthesis: 2, 6
- choline degradation I: 2, 3
- glycine betaine biosynthesis I (Gram-negative bacteria): 2, 3
- choline degradation IV: 2, 2
- glycine betaine biosynthesis III (plants): 2, 2
- maltose degradation: 2, 2
- trehalose degradation IV: 2, 8
- PWY-8184: 2, 2
- L-isoleucine degradation I: 2, 3
- L-leucine degradation V (oxidative Stickland reaction): 2, 2
- L-leucine degradation I: 2, 2
- L-alanine biosynthesis I: 2, 2
- superoxide radicals degradation: 2, 5
- CMP phosphorylation: 2, 2
- citrate degradation: 2, 3
- cobalamin salvage (eukaryotic): 2, 2
- adenosylcobalamin biosynthesis from adenosylcobinamide-GDP II: 2, 2
- adenosylcobinamide-GDP biosynthesis from cobyrinate a,c-diamide: 2, 2
- starch degradation III: 2, 2
- homocysteine and cysteine interconversion: 2, 3
- pyrimidine ribonucleosides salvage III: 2, 4
- pyrimidine ribonucleosides salvage II: 2, 5
- pyrimidine ribonucleosides degradation: 2, 4
- Fe(II) oxidation: 2, 20
- methylglyoxal degradation VI: 2, 2
- purine deoxyribonucleosides salvage: 2, 1
- L-glucose degradation: 2, 3
- guanosine deoxyribonucleotides de novo biosynthesis I: 2, 6
- anguibactin biosynthesis: 2, 4
- acinetobactin biosynthesis: 2, 4
- vibriobactin biosynthesis: 2, 4
- bacillibactin biosynthesis: 2, 4
- sophorosyloxydocosanoate deacetylation: 2, 1
- hydrogen to dimethyl sulfoxide electron transfer: 2, 19
- formate to dimethyl sulfoxide electron transfer: 2, 12
- L-alanine degradation II (to D-lactate): 2, 3
- dTDP-L-olivose biosynthesis: 2, 3
- dTDP-D-beta-fucofuranose biosynthesis: 2, 3
- dTDP-alpha-D-mycaminose biosynthesis: 2, 3
- dTDP-D-forosamine biosynthesis: 2, 3
- dTDP-L-megosamine biosynthesis: 2, 3
- dTDP-D-ravidosamine and dTDP-4-acetyl-D-ravidosamine biosynthesis: 2, 3
- dTDP-6-deoxy-alpha-D-allose biosynthesis: 2, 3
- dTDP-L-mycarose biosynthesis: 2, 3
- dTDP-3-acetamido-alpha-D-fucose biosynthesis: 2, 3
- dTDP-beta-L-4-epi-vancosamine biosynthesis: 2, 3
- dTDP-beta-L-digitoxose biosynthesis: 2, 3
- dTDP-3-acetamido-3,6-dideoxy-alpha-D-glucose biosynthesis: 2, 3
- dTDP-D-olivose, dTDP-D-oliose and dTDP-D-mycarose biosynthesis: 2, 3
- pyrimidine deoxyribonucleotides dephosphorylation: 2, 2
- unsaturated, even numbered fatty acid beta-oxidation: 2, 4
- polyphosphate metabolism: 2, 6
- flavin biosynthesis IV (mammalian): 2, 1
- 5,6-dimethylbenzimidazole biosynthesis I (aerobic): 2, 7
- formate to trimethylamine N-oxide electron transfer: 2, 8
- nitrate reduction III (dissimilatory): 2, 20
- formate to nitrite electron transfer: 2, 9
- stellatic acid biosynthesis: 2, 1
- lactate biosynthesis (archaea): 2, 4
- 4-aminobutanoate degradation II: 2, 3
- 4-aminobutanoate degradation III: 2, 4
- 4-aminobutanoate degradation I: 2, 3
- nicotine degradation I (pyridine pathway): 2, 3
- tetrahydrofolate salvage from 5,10-methenyltetrahydrofolate: 2, 3
- Escherichia coli serotype O:85/Salmonella enterica serotype O:17 O antigen biosynthesis: 2, 2
- Escherichia coli serotype O:1B/Salmonella enterica serotype O:42 O antigen biosynthesis: 2, 2
- Salmonella enterica serotype O:54 O antigen biosynthesis: 2, 2
- UDP-alpha-D-glucose biosynthesis I: 2, 3
- GDP-glucose biosynthesis: 2, 8
- trehalose degradation II (cytosolic): 2, 9
- trehalose degradation V: 2, 8
- trehalose degradation I (low osmolarity): 2, 8
- L-idonate degradation: 2, 2
- sorbitol biosynthesis II: 2, 1
- glucose degradation (oxidative): 2, 2
- N-acetylglucosamine degradation I: 2, 4
- L-glutamate biosynthesis I: 2, 15
- glutathione-peroxide redox reactions: 2, 2
- glutathione biosynthesis: 2, 3
- glycerol degradation II: 2, 3
- glycerol degradation I: 2, 5
- ethylene glycol degradation: 2, 2
- glycolate and glyoxylate degradation II: 2, 5
- glycerophosphodiester degradation: 2, 6
- methylglyoxal degradation I: 2, 4
- mono-trans, poly-cis decaprenyl phosphate biosynthesis: 2, 2
- 6-hydroxymethyl-dihydropterin diphosphate biosynthesis IV (Plasmodium): 2, 3
- tetrahydromonapterin biosynthesis: 2, 3
- guanine and guanosine salvage: 2, 3
- guanine and guanosine salvage II: 2, 4
- 6-hydroxymethyl-dihydropterin diphosphate biosynthesis II (Methanocaldococcus): 2, 3
- tetrahydromethanopterin biosynthesis: 2, 3
- L-methionine biosynthesis III: 2, 3
- S-adenosyl-L-methionine cycle II: 2, 3